Pathway: Thiamine metabolism - Propionibacterium freudenreichii subsp. freudenreichii DSM 20271
KEGG pathway pfre00730
Organism: Propionibacterium freudenreichii subsp. freudenreichii DSM 20271 (Prokaryotes > Bacteria > Actinomycetota > Propionibacterium)
Derived from the reference map by orthology, which does not show that the pathway is active here.
Class: Metabolism > Metabolism of cofactors and vitamins

## Thiamine salvage pathway, HMP/HET => TMP (module M00899, complete in this genome)
1. 5-(2-Hydroxyethyl)-4-methylthiazole => 4-Methyl-5-(2-phosphooxyethyl)thiazole. ATP + 5-(2-Hydroxyethyl)-4-methylthiazole <=> ADP + 4-Methyl-5-(2-phosphooxyethyl)thiazole (R04448, EC 2.7.1.50). Catalysed by hydroxyethylthiazole kinase: RM25_0308.
2. New starting compound: 4-Amino-5-hydroxymethyl-2-methylpyrimidine => 4-Amino-2-methyl-5-(phosphooxymethyl)pyrimidine. ATP + 4-Amino-5-hydroxymethyl-2-methylpyrimidine <=> ADP + 4-Amino-2-methyl-5-(phosphooxymethyl)pyrimidine (R03471, EC 2.7.1.49). Catalysed by hydroxymethylpyrimidine/phosphomethylpyrimidine kinase: RM25_0306.
3. 4-Amino-2-methyl-5-(phosphooxymethyl)pyrimidine => 4-Amino-5-hydroxymethyl-2-methylpyrimidine diphosphate. ATP + 4-Amino-2-methyl-5-(phosphooxymethyl)pyrimidine <=> ADP + 4-Amino-5-hydroxymethyl-2-methylpyrimidine diphosphate (R04509, EC 2.7.4.7). Catalysed by hydroxymethylpyrimidine/phosphomethylpyrimidine kinase: RM25_0306.
4. 4-Amino-5-hydroxymethyl-2-methylpyrimidine diphosphate + 4-Methyl-5-(2-phosphooxyethyl)thiazole => Thiamin monophosphate. 4-Amino-5-hydroxymethyl-2-methylpyrimidine diphosphate + 4-Methyl-5-(2-phosphooxyethyl)thiazole <=> Diphosphate + Thiamin monophosphate (R03223, EC 2.5.1.3). Catalysed by thiamine-phosphate pyrophosphorylase: RM25_1578, RM25_0307.

## Thiamine biosynthesis, prokaryotes, AIR (+ DXP/glycine) => TMP/TPP (module M00895, partly present)
1. Sulfur-carrier protein => Adenylyl-[sulfur-carrier protein]. Reaction R07459. No gene is listed for this step.
2. Adenylyl-[sulfur-carrier protein] => Thiocarboxy-[sulfur-carrier protein]. Reaction R07461. No gene is listed for this step.
3. New starting compound: Glycine => Iminoglycine. Glycine + Oxygen <=> Iminoglycine + Hydrogen peroxide (R07463, EC 1.4.3.19). Catalysed by glycine oxidase: RM25_1577.
4. 1-Deoxy-D-xylulose 5-phosphate + Iminoglycine + Thiocarboxy-[sulfur-carrier protein] => 2-[(2R,5Z)-2-Carboxy-4-methylthiazol-5(2H)-ylidene]ethyl phosphate. 1-Deoxy-D-xylulose 5-phosphate + Iminoglycine + Thiocarboxy-[sulfur-carrier protein] <=> 2-[(2R,5Z)-2-Carboxy-4-methylthiazol-5(2H)-ylidene]ethyl phosphate + Sulfur-carrier protein + 2 H2O (R10247, EC 2.8.1.10). Catalysed by thiazole synthase: RM25_1575.
5. 2-[(2R,5Z)-2-Carboxy-4-methylthiazol-5(2H)-ylidene]ethyl phosphate => 2-(2-Carboxy-4-methylthiazol-5-yl)ethyl phosphate. Reaction R09977. No gene is listed for this step.
6. New starting compound: Aminoimidazole ribotide => 4-Amino-2-methyl-5-(phosphooxymethyl)pyrimidine. Aminoimidazole ribotide + S-Adenosyl-L-methionine <=> 4-Amino-2-methyl-5-(phosphooxymethyl)pyrimidine + 5'-Deoxyadenosine + L-Methionine + Formate + CO (R03472, EC 4.1.99.17). Catalysed by phosphomethylpyrimidine synthase: RM25_1992.
7. 4-Amino-2-methyl-5-(phosphooxymethyl)pyrimidine => 4-Amino-5-hydroxymethyl-2-methylpyrimidine diphosphate. Reaction R04509 (RM25_0306), as in step 3 of module M00899.
8. 4-Amino-5-hydroxymethyl-2-methylpyrimidine diphosphate + 2-(2-Carboxy-4-methylthiazol-5-yl)ethyl phosphate => Thiamin monophosphate. 4-Amino-5-hydroxymethyl-2-methylpyrimidine diphosphate + 2-(2-Carboxy-4-methylthiazol-5-yl)ethyl phosphate <=> Thiamin monophosphate + Diphosphate + CO2 (R10712, EC 2.5.1.3). Catalysed by thiamine-phosphate pyrophosphorylase: RM25_1578, RM25_0307.
9. Thiamin monophosphate => Thiamin diphosphate. ATP + Thiamin monophosphate <=> ADP + Thiamin diphosphate (R00617, EC 2.7.4.16). Catalysed by thiamine-monophosphate kinase: RM25_0874.

## Further reactions
* Thiamin monophosphate => Thiamine. Thiamin monophosphate + H2O <=> Thiamine + Orthophosphate (R02135, EC 3.1.3.100). Catalysed by ribosome biogenesis GTPase / thiamine phosphate phosphatase: RM25_1157.
* Thiamin diphosphate => Thiamin monophosphate. Thiamin diphosphate + H2O <=> Thiamin monophosphate + Orthophosphate (R00615, EC 3.6.1.-). Catalysed by ribosome biogenesis GTPase / thiamine phosphate phosphatase: RM25_1157.
* Thiamin diphosphate => Thiamin triphosphate. Thiamin diphosphate + ADP <=> Thiamin triphosphate + AMP (R11319, EC 2.7.4.3). Catalysed by adenylate kinase: RM25_0559.
* Thiamine => 4-Amino-5-hydroxymethyl-2-methylpyrimidine + 5-(2-Hydroxyethyl)-4-methylthiazole. Thiamine + H2O <=> 4-Amino-5-hydroxymethyl-2-methylpyrimidine + 5-(2-Hydroxyethyl)-4-methylthiazole + H+ (R02133, EC 3.5.99.2). Catalysed by thiaminase (transcriptional activator TenA): RM25_0982.
* 4-Amino-5-aminomethyl-2-methylpyrimidine => 4-Amino-5-hydroxymethyl-2-methylpyrimidine. 4-Amino-5-aminomethyl-2-methylpyrimidine + H2O <=> 4-Amino-5-hydroxymethyl-2-methylpyrimidine + Ammonia (R09993, EC 3.5.99.2). Catalysed by thiaminase (transcriptional activator TenA): RM25_0982.
* D-Glyceraldehyde 3-phosphate + Pyruvate => 1-Deoxy-D-xylulose 5-phosphate. Pyruvate + D-Glyceraldehyde 3-phosphate <=> 1-Deoxy-D-xylulose 5-phosphate + CO2 (R05636, EC 2.2.1.7). Catalysed by 1-deoxy-D-xylulose-5-phosphate synthase: RM25_0936.

## Modules complete in this genome
* Thiamine salvage pathway, HMP/HET => TMP (M00899)
